Butanoate metabolism in Staphylococcus aureus M1224
Subsystem of AGORA2 Staphylococcus aureus M1224, a genome-scale metabolic model of Staphylococcus aureus M1224, version 2.01. It holds 5 reactions and 5 genes.

1. acetolactate decarboxylase (ACLDC), EC 4.1.1.5
   (S)-2-Acetolactate + H+ => (R)-Acetoin + CO2  (cytosol)
   Genes: WWC_RS16830 or WWC_RS14915

2. acetoin dehydrogenase complex (ACTNDH), EC 2.3.1.190
   (R)-Acetoin + CoA + NAD+ <=> Acetaldehyde + Acetyl-CoA + H+ + NADH  (cytosol)

3. R R butanediol dehydrogenase (BTDD_RR), EC 1.1.1.4
   R R 2 3 Butanediol + NAD+ <=> (R)-Acetoin + H+ + NADH  (cytosol)
   Genes: WWC_RS04450

4. acyl-CoA dehydrogenase (butanoyl-CoA) (ACOAD1), EC 1.3.8.1
   crotonoyl-CoA(4-) + H+ + NADH <=> Butanoyl-CoA + NAD+  (cytosol)
   Genes: WWC_RS15285 or WWC_RS04685

5. acyl-CoA dehydrogenase (hexanoyl-CoA) (ACOAD2), EC 1.3.8.1
   H+ + trans-Hex-2-enoyl-CoA + NADH <=> Hexanoyl-CoA (n-C6:0CoA) + NAD+  (cytosol)
   Genes: WWC_RS15285 or WWC_RS04685